Murein Recycling in an organism or community that the file does not name
Subsystem of SRR9222105.asm1 (Gibbons-Lab/2021_microbiome_course_data), a genome-scale metabolic model of an organism or community that the file does not name. It holds 17 reactions and 12 genes.
The model file names no subsystems; reactions are grouped by the subsystem or pathway that their identifiers have in BiGG, VMH, KEGG or MetaCyc, so a group may be only a fragment of its pathway.

- N-Acetyl-D-glucosamine + ATP → N-Acetyl-D-glucosamine 6-phosphate + ADP + H+ in the cytosol. N-acetylglucosamine kinase (EC 2.7.1.59), no gene assigned.
- D-Alanyl-D-alanine + H2O → 2 D-Alanine in the cytosol. D-alanine-D-alanine dipeptidase (EC 3.4.13.22), encoded by k141_30_189 or k141_5_112.
- L-alanine-L-glutamate + H2O → L-Alanine + L-Glutamate in the cytosol. L-alanyl-gamma-L-glutamate peptidase (EC 3.4.13.18), encoded by k141_5_114.
- H2O + Two disacharide linked murein units, pentapeptide crosslinked tetrapeptide (A2pm->D-ala) (middle of chain) → Two linked disacharide pentapeptide and tetrapeptide murein units (uncrosslinked, middle of chain) in the periplasm. Murein D,D-endopeptidase (murein5px4p) (periplasm), encoded by k141_28_158 or k141_30_189 or k141_5_12.
- H2O + Three disacharide linked murein units (tetrapeptide crosslinked tetrapeptide (A2pm->D-ala) & tetrapeptide corsslinked tetrapeptide (A2pm->D-ala)) (middle of chain) → Three disacharide linked murein units (tetrapeptide crosslinked tetrapeptide (A2pm->D-ala), one uncrosslinked tetrapaptide) (middle of chain) in the periplasm. Murein D,D-endopeptidase (murein4px4px4p) (periplasm), encoded by k141_28_158 or k141_30_189 or k141_5_12.
- Three disacharide linked murein units (tetrapeptide crosslinked tetrapeptide (A2pm->D-ala), one uncrosslinked tetrapaptide) (middle of chain) → N-Acetyl-D-glucosamine(anhydrous)N-Acetylmuramyl-tetrapeptide + Two disacharide linked murein units, tetrapeptide corsslinked tetrapeptide (A2pm->D-ala) (middle of chain) in the periplasm. Murein lytic transglycosylase (murein4px4p4p) (periplasm), no gene assigned.
- N-Acetyl-D-glucosamine(anhydrous)N-Acetylmuramyl-tetrapeptide + H2O → L-alanine-D-glutamate-meso-2,6-diaminoheptanedioate-D-alanine + N-Acetyl-D-glucosamine(anhydrous)N-Acetylmuramic acid in the periplasm. N-Acetyl-D-glucosamine(anhydrous)N-Acetylmuramyl-tetrapeptide amidase (periplasm), encoded by k141_47_17 or k141_61_255.
- L-alanine-D-glutamate-meso-2,6-diaminoheptanedioate-D-alanine [periplasm] + ATP [cytosol] + H2O [cytosol] → L-alanine-D-glutamate-meso-2,6-diaminoheptanedioate-D-alanine [cytosol] + ADP [cytosol] + H+ [cytosol] + Phosphate [cytosol]. Tetrapeptide (LalaDgluMdapDala) transport via ABC system (periplasm), encoded by (k141_43_29 and k141_43_30) or (k141_43_29 and k141_43_30 and k141_43_31) or (k141_43_29 and k141_43_30 and k141_43_31 and k141_43_32).
- L-alanine-D-glutamate-meso-2,6-diaminoheptanedioate-D-alanine + ATP + UDP-N-acetylmuramate → ADP + H+ + Phosphate + UDP-N-acetylmuramoyl-L-alanyl-D-gamma-glutamyl-meso-2,6-diaminopimelate-D-alanine in the cytosol. UDP-N-acetylmuramate:L-alanyl-gamma-D-glutamyl-meso-diaminopimelate-D-alanine ligase, encoded by k141_30_47.
- H2O + UDP-N-acetylmuramoyl-L-alanyl-D-gamma-glutamyl-meso-2,6-diaminopimelate-D-alanine → D-Alanine + UDP-N-acetylmuramoyl-L-alanyl-D-gamma-glutamyl-meso-2,6-diaminopimelate in the cytosol. UDP-N-acetylmuramoyl-L-alanyl-D-gamma-glutamyl-meso-2,6-diaminopimelate-D-alanine L,D-carboxypeptidase, no gene assigned.
- H2O + Two disacharide linked murein units, tetrapeptide corsslinked tetrapeptide (A2pm->D-ala) (middle of chain) → Two linked disacharide tetrapeptide murein units (uncrosslinked, middle of chain) in the periplasm. Murein D,D-endopeptidase (murein4px4p) (periplasm), encoded by k141_28_158 or k141_30_189 or k141_5_12.
- Two linked disacharide tetrapeptide murein units (uncrosslinked, middle of chain) → 2 N-Acetyl-D-glucosamine(anhydrous)N-Acetylmuramyl-tetrapeptide in the periplasm. Murein lytic transglycosylase (murein4p4p) (periplasm), no gene assigned.
- H2O + Two disacharide linked murein units, pentapeptide corsslinked tripeptide (A2pm->A2pm) (middle of chain) → Two linked disacharide pentapeptide and tripeptide murein units (uncrosslinked, middle of chain) in the periplasm. Murein L,D-endopeptidase (murein5px3p) (periplasm), no gene assigned.
- Two linked disacharide tetrapeptide and tripeptide murein units (uncrosslinked, middle of chain) → N-Acetyl-D-glucosamine(anhydrous)N-Acetylmuramyl-tripeptide + N-Acetyl-D-glucosamine(anhydrous)N-Acetylmuramyl-tetrapeptide in the periplasm. Murein lytic transglycosylase (murein4p3p) (periplasm), no gene assigned.
- N-Acetyl-D-glucosamine(anhydrous)N-Acetylmuramyl-tripeptide + H2O → L-alanine-D-glutamate-meso-2,6-diaminoheptanedioate + N-Acetyl-D-glucosamine(anhydrous)N-Acetylmuramic acid in the periplasm. N-Acetyl-D-glucosamine(anhydrous)N-Acetylmuramyl-tripeptide amidase (periplasm), encoded by k141_47_17 or k141_61_255.
- L-alanine-D-glutamate-meso-2,6-diaminoheptanedioate [periplasm] + ATP [cytosol] + H2O [cytosol] → L-alanine-D-glutamate-meso-2,6-diaminoheptanedioate [cytosol] + ADP [cytosol] + H+ [cytosol] + Phosphate [cytosol]. Tripeptide (LalaDgluMdap) transport via ABC system (periplasm), encoded by (k141_43_29 and k141_43_30) or (k141_43_29 and k141_43_30 and k141_43_31) or (k141_43_29 and k141_43_30 and k141_43_31 and k141_43_32).
- L-alanine-D-glutamate-meso-2,6-diaminoheptanedioate + ATP + UDP-N-acetylmuramate → ADP + H+ + Phosphate + UDP-N-acetylmuramoyl-L-alanyl-D-gamma-glutamyl-meso-2,6-diaminopimelate in the cytosol. UDP-N-acetylmuramate:L-alanyl-gamma-D-glutamyl-meso-diaminopimelate ligase, encoded by k141_30_47.